Various types of N-glycan biosynthesis in Pyrolobus fumarii (strain DSM 11204 / 1A)
Subsystem of Path2Models BMID000000140676, a genome-scale metabolic model of Pyrolobus fumarii (strain DSM 11204 / 1A). It holds 1 reaction and 1 gene.
The model assigns no subsystems; reactions are grouped by the KEGG pathway of their KEGG reaction, so a group may be only a fragment of its pathway. Arrows are two-way because the pipeline did not curate directions.

- Dolichyl diphosphate + MNXM9288 ⇌ Protein asparagine + MNXM9308 in the intracellular. R05976_c (EC 2.4.99.18), encoded by PYRFU_RS07520 [Pyrfu_1528].